EMBL GEMs Enterococcus saccharolyticus subsp saccharolyticus ATCC 43076: Cysteine Metabolism
Organism: Enterococcus saccharolyticus subsp saccharolyticus ATCC 43076
12 reactions and 10 genes.
The model file names no subsystems; reactions are grouped by the subsystem or pathway that their identifiers have in BiGG, VMH, KEGG or MetaCyc, so a group may be only a fragment of its pathway.

1. Alanyl aminopeptidase (cys-gly) (AMPTASECG), EC 3.4.13.18
   Cys-Gly + H2O → L-Cysteine + Glycine  (cytosol)
   Genes: WP_016174369.1 or WP_016174987.1

2. Cysteine synthase  Thiosulfate (AHSERL4), EC 2.5.1.47, 2.5.1.49, 4.2.99.8
   O-Acetyl-L-serine + Reduced thioredoxin + Thiosulfate ⇌ Acetate + L-Cysteine + H+ + Sulfite + Oxidized thioredoxin  (cytosol)
   Genes: WP_016175047.1

3. Cysteine desulfurase (CYSDSF)
   L-Cysteine → L-Alanine + Sulfur  (cytosol)
   Genes: WP_016174369.1

4. Sulfite reductase  NADPH2 (SULR), EC 1.8.1.2
   5 H+ + 3 NADPH + Sulfite → 3 H2O + Hydrogen sulfide + 3 NADP+  (cytosol)
   Genes: WP_016175657.1

5. Cysteine synthase (CYSS), EC 2.5.1.65
   O-Acetyl-L-serine + Hydrogen sulfide → Acetate + L-Cysteine + H+  (cytosol)
   Genes: WP_016175047.1

6. Cysteine synthase (CYSS_2), EC 2.5.1.47, 2.5.1.65
   O-Acetyl-L-serine + Hydrogen sulfide → Acetate + L-Cysteine  (cytosol)
   Genes: WP_016175047.1

7. Sulfate adenyltransferase (SADT2), EC 2.7.7.4
   ATP + GTP + H2O + Sulfate → Adenosine 5'-phosphosulfate + GDP + Phosphate + Diphosphate  (cytosol)
   Genes: WP_016176306.1

8. Adenylyl-sulfate kinase (ADSK), EC 2.7.1.25
   Adenosine 5'-phosphosulfate + ATP → ADP + H+ + 3'-Phosphoadenylyl sulfate  (cytosol)
   Genes: WP_016174286.1

9. Phosphoadenylyl-sulfate reductase (thioredoxin) (PAPSR), EC 1.8.4.8
   3'-Phosphoadenylyl sulfate + Reduced thioredoxin → 2 H+ + Adenosine 3',5'-bisphosphate + Sulfite + Oxidized thioredoxin  (cytosol)
   Genes: WP_016174537.1

10. 3',5'-bisphosphate nucleotidase (BPNT), EC 3.1.3.7
   H2O + Adenosine 3',5'-bisphosphate → AMP + Phosphate  (cytosol)

11. Serine O-acetyltransferase (SERAT), EC 2.3.1.30
   Acetyl-CoA + L-Serine ⇌ O-Acetyl-L-serine + CoA  (cytosol)
   Genes: WP_016176073.1

12. O-acetyl-L-serine sulfhydrylase (SLCYSS), EC 2.5.1.47
   O-Acetyl-L-serine + Thiosulfate → Acetate + S-Sulfo-L-cysteine  (cytosol)
   Genes: WP_016174396.1 or WP_016174431.1 or WP_016175047.1